One subsystem of AGORA2 Mycobacterium abscessus M24, a genome-scale metabolic model of Mycobacterium abscessus M24, version 2.01: 12 reactions and 17 genes.
Reactions are grouped by the subsystem they have in other AGORA2 strains.

- N6-(1,2-Dicarboxyethyl)-AMP ⇌ AMP + Fumarate in the cytoplasm. adenylsuccinate lyase (EC 4.3.2.2), encoded by UUG_RS03790.
- (S)-2-[5-Amino-1-(5-phospho-D-ribosyl)imidazole-4-carboxamido]succinate ⇌ 5-Amino-1-(5-Phospho-D-ribosyl)imidazole-4-carboxamide + Fumarate in the cytoplasm. adenylosuccinate lyase (EC 4.3.2.2), encoded by UUG_RS03790.
- 10-Formyltetrahydrofolate + 5-Amino-1-(5-Phospho-D-ribosyl)imidazole-4-carboxamide ⇌ 5-Formamido-1-(5-phospho-D-ribosyl)imidazole-4-carboxamide + 5,6,7,8-Tetrahydrofolate in the cytoplasm. Phosphoribosylaminoimidazolecarboxamide Formyltransferase (EC 2.1.2.3), encoded by 1162284.3.5150_12.peg.
- Water + IMP ⇌ 5-Formamido-1-(5-phospho-D-ribosyl)imidazole-4-carboxamide in the cytoplasm. IMP Cyclohydrolase (EC 2.1.2.3, 3.5.4.10), encoded by 1162284.3.5150_12.peg.
- L-glutamine + Water + 5-Phospho-alpha-D-ribose 1-diphosphate → L-glutamate + Diphosphate + 5-Phospho-beta-D-ribosylamine in the cytoplasm. Glutamine Phosphoribosyldiphosphate Amidotransferase (EC 2.4.2.14), encoded by 1162284.3.9.peg.
- ATP + Glycine + 5-Phospho-beta-D-ribosylamine → ADP + N1-(5-Phospho-D-ribosyl)glycinamide + proton + hydrogenphosphate in the cytoplasm. phosphoribosylglycinamide synthetase (EC 6.3.4.13), encoded by 1162284.3.4569.peg.
- 10-Formyltetrahydrofolate + N1-(5-Phospho-D-ribosyl)glycinamide → N2-Formyl-N1-(5-phospho-D-ribosyl)glycinamide + proton + 5,6,7,8-Tetrahydrofolate in the cytoplasm. phosphoribosylglycinamide formyltransferase, irreversible (EC 2.1.2.2), encoded by 1162284.3.1937_4.peg or 1162284.3.3276_3.peg or 1162284.3.3648_4.peg or 1162284.3.5149_3.peg.
- ATP + N2-Formyl-N1-(5-phospho-D-ribosyl)glycinamide + L-glutamine + Water → ADP + 2-(Formamido)-N1-(5-phospho-D-ribosyl)acetamidine + L-glutamate + proton + hydrogenphosphate in the cytoplasm. Phosphoribosylformylglycinamidine Synthase (EC 6.3.5.3), encoded by 1162284.3.1495_7.peg or 1162284.3.1496_6.peg or 1162284.3.3_5.peg.
- ATP + 2-(Formamido)-N1-(5-phospho-D-ribosyl)acetamidine → ADP + 5-amino-1-(5-phospho-D-ribosyl)imidazole + 2 proton + hydrogenphosphate in the cytoplasm. phosphoribosylaminoimidazole synthase (EC 6.3.3.1), encoded by 1162284.3.5050_8.peg.
- 5-amino-1-(5-phospho-D-ribosyl)imidazole + ATP + Bicarbonate → 5-amino-1-(5-phospho-D-ribosyl)imidazole-4-carboxylate + ADP + proton + hydrogenphosphate in the cytoplasm. Phosphoribosylaminoimidazole carboxylase (EC 4.1.1.21), encoded by 1162284.3.2763_22.peg or 1162284.3.2764_9.peg.
- 5-amino-1-(5-phospho-D-ribosyl)imidazole-4-carboxylate + L-aspartate + ATP → (S)-2-[5-Amino-1-(5-phospho-D-ribosyl)imidazole-4-carboxamido]succinate + ADP + proton + hydrogenphosphate in the cytoplasm. phosphoribosylaminoimidazolesuccinocarboxamide synthase (EC 6.3.2.6), encoded by 1162284.3.1487_10.peg.
- ATP + Formate + N1-(5-Phospho-D-ribosyl)glycinamide → ADP + N2-Formyl-N1-(5-phospho-D-ribosyl)glycinamide + proton + hydrogenphosphate in the cytoplasm. GAR transformylase-T (EC 2.1.2.-), encoded by UUG_RS24600 or UUG_RS06680.

Subsystem: Purine synthesis